A KEGG organism pathway
Organism: Selenomonas sputigena (Prokaryotes > Bacteria > other Bacillota > Selenomonas) (part 3 of 5)
The steps and any description are KEGG's general ones. This genome's genes are matched to them by orthology.

## Reaction sequence 42
7) New starting compound: UDP <=> dUDP. dUDP + Thioredoxin disulfide + H2O <=> Thioredoxin + UDP (R02018, EC 1.17.4.1). Catalysed by ribonucleoside-diphosphate reductase alpha chain: Selsp_0350.
8) dUDP <=> dUTP. ATP + dUDP <=> ADP + dUTP (R02331, EC 2.7.4.6). Catalysed by nucleoside-diphosphate kinase: Selsp_1235.

## Reaction sequence 43 (genes listed for only part of it)
1) UDP-N-acetyl-alpha-D-glucosamine <=> UDP-3-O-(3-hydroxytetradecanoyl)-N-acetylglucosamine. (3R)-3-Hydroxytetradecanoyl-[acyl-carrier protein] + UDP-N-acetyl-alpha-D-glucosamine <=> Acyl-carrier protein + UDP-3-O-(3-hydroxytetradecanoyl)-N-acetylglucosamine (R04567, EC 2.3.1.129). Catalysed by UDP-N-acetylglucosamine acyltransferase: Selsp_1905.
2) UDP-3-O-(3-hydroxytetradecanoyl)-N-acetylglucosamine <=> UDP-3-O-(3-hydroxytetradecanoyl)-D-glucosamine. UDP-3-O-(3-hydroxytetradecanoyl)-N-acetylglucosamine + H2O <=> UDP-3-O-(3-hydroxytetradecanoyl)-D-glucosamine + Acetate (R04587, EC 3.5.1.108). Catalysed by UDP-3-O-[3-hydroxymyristoyl] N-acetylglucosamine deacetylase: Selsp_1907.
3) UDP-3-O-(3-hydroxytetradecanoyl)-D-glucosamine <=> UDP-2,3-bis(3-hydroxytetradecanoyl)glucosamine. UDP-3-O-(3-hydroxytetradecanoyl)-D-glucosamine + (3R)-3-Hydroxytetradecanoyl-[acyl-carrier protein] <=> UDP-2,3-bis(3-hydroxytetradecanoyl)glucosamine + Acyl-carrier protein (R04550, EC 2.3.1.191). Catalysed by UDP-3-O-[3-hydroxymyristoyl] glucosamine N-acyltransferase: Selsp_1798.
4) UDP-2,3-bis(3-hydroxytetradecanoyl)glucosamine <=> Lipid X. UDP-2,3-bis(3-hydroxytetradecanoyl)glucosamine + H2O <=> UMP + Lipid X (R04549, EC 3.6.1.54). Catalysed by UDP-2,3-diacylglucosamine hydrolase: Selsp_1904.
5) UDP-2,3-bis(3-hydroxytetradecanoyl)glucosamine + Lipid X <=> Lipid A disaccharide. UDP-2,3-bis(3-hydroxytetradecanoyl)glucosamine + Lipid X <=> UDP + Lipid A disaccharide (R04606, EC 2.4.1.182). Catalysed by lipid-A-disaccharide synthase: Selsp_1903.
6) Lipid A disaccharide <=> 2,3,2'3'-Tetrakis(3-hydroxytetradecanoyl)-D-glucosaminyl-1,6-beta-D-glucosamine 1,4'-bisphosphate. Reaction R04657. No gene is listed for this step.
7) 2,3,2'3'-Tetrakis(3-hydroxytetradecanoyl)-D-glucosaminyl-1,6-beta-D-glucosamine 1,4'-bisphosphate <=> 3-Deoxy-D-manno-octulosonyl-lipid IV(A). 2,3,2'3'-Tetrakis(3-hydroxytetradecanoyl)-D-glucosaminyl-1,6-beta-D-glucosamine 1,4'-bisphosphate + CMP-3-deoxy-D-manno-octulosonate <=> 3-Deoxy-D-manno-octulosonyl-lipid IV(A) + CMP (R04658, EC 2.4.99.12). Catalysed by 3-deoxy-D-manno-octulosonic-acid transferase: Selsp_1901.
8) 3-Deoxy-D-manno-octulosonyl-lipid IV(A) <=> KDO2-lipid IVA. 3-Deoxy-D-manno-octulosonyl-lipid IV(A) + CMP-3-deoxy-D-manno-octulosonate <=> KDO2-lipid IVA + CMP (R05074, EC 2.4.99.13). Catalysed by 3-deoxy-D-manno-octulosonic-acid transferase: Selsp_1901.
9) KDO2-lipid IVA <=> Lauroyl-KDO2-lipid IV(A). Dodecanoyl-[acyl-carrier protein] + KDO2-lipid IVA <=> Lauroyl-KDO2-lipid IV(A) + Acyl-carrier protein (R05146, EC 2.3.1.241). Catalysed by Kdo2-lipid IVA lauroyltransferase/acyltransferase: Selsp_1797, Selsp_1897.
10) Lauroyl-KDO2-lipid IV(A) <=> KDO2-lipid A. Reaction R05075. No gene is listed for this step.

## Reaction sequence 44 (genes listed for only part of it)
1) D-Glyceraldehyde 3-phosphate + Pyruvate <=> 1-Deoxy-D-xylulose 5-phosphate. Pyruvate + D-Glyceraldehyde 3-phosphate <=> 1-Deoxy-D-xylulose 5-phosphate + CO2 (R05636, EC 2.2.1.7). Catalysed by 1-deoxy-D-xylulose-5-phosphate synthase: Selsp_1072.
2) 1-Deoxy-D-xylulose 5-phosphate <=> 2-C-Methyl-D-erythritol 4-phosphate. 2-C-Methyl-D-erythritol 4-phosphate + NADP+ <=> 1-Deoxy-D-xylulose 5-phosphate + NADPH + H+ (R05688, EC 1.1.1.267). Catalysed by 1-deoxy-D-xylulose-5-phosphate reductoisomerase: Selsp_1437.
3) 2-C-Methyl-D-erythritol 4-phosphate <=> 4-(Cytidine 5'-diphospho)-2-C-methyl-D-erythritol. 2-C-Methyl-D-erythritol 4-phosphate + CTP <=> 4-(Cytidine 5'-diphospho)-2-C-methyl-D-erythritol + Diphosphate (R05633, EC 2.7.7.60). Catalysed by 2-C-methyl-D-erythritol 4-phosphate cytidylyltransferase: Selsp_0781.
4) 4-(Cytidine 5'-diphospho)-2-C-methyl-D-erythritol <=> 2-Phospho-4-(cytidine 5'-diphospho)-2-C-methyl-D-erythritol. 4-(Cytidine 5'-diphospho)-2-C-methyl-D-erythritol + ATP <=> 2-Phospho-4-(cytidine 5'-diphospho)-2-C-methyl-D-erythritol + ADP (R05634, EC 2.7.1.148). Catalysed by 4-diphosphocytidyl-2-C-methyl-D-erythritol kinase: Selsp_1641.
5) 2-Phospho-4-(cytidine 5'-diphospho)-2-C-methyl-D-erythritol <=> 2-C-Methyl-D-erythritol 2,4-cyclodiphosphate. 2-Phospho-4-(cytidine 5'-diphospho)-2-C-methyl-D-erythritol <=> 2-C-Methyl-D-erythritol 2,4-cyclodiphosphate + CMP (R05637, EC 4.6.1.12). Catalysed by 2-C-methyl-D-erythritol 2,4-cyclodiphosphate synthase: Selsp_0782.
6) 2-C-Methyl-D-erythritol 2,4-cyclodiphosphate <=> 1-Hydroxy-2-methyl-2-butenyl 4-diphosphate. 2-C-Methyl-D-erythritol 2,4-cyclodiphosphate + 2 Reduced ferredoxin <=> 1-Hydroxy-2-methyl-2-butenyl 4-diphosphate + H2O + 2 Oxidized ferredoxin (R08689, EC 1.17.7.1). Catalysed by (E)-4-hydroxy-3-methylbut-2-enyl-diphosphate synthase: Selsp_1435. Alternatively: 1-Hydroxy-2-methyl-2-butenyl 4-diphosphate + H2O + Oxidized flavodoxin <=> 2-C-Methyl-D-erythritol 2,4-cyclodiphosphate + Reduced flavodoxin (R10859, EC 1.17.7.3). Catalysed by (E)-4-hydroxy-3-methylbut-2-enyl-diphosphate synthase: Selsp_1435.
7) 1-Hydroxy-2-methyl-2-butenyl 4-diphosphate <=> Isopentenyl diphosphate. 1-Hydroxy-2-methyl-2-butenyl 4-diphosphate + 2 Reduced ferredoxin + 2 H+ <=> Isopentenyl diphosphate + 2 Oxidized ferredoxin + H2O (R05884, EC 1.17.7.4). Catalysed by 4-hydroxy-3-methylbut-2-en-1-yl diphosphate reductase: Selsp_1245.
8) Isopentenyl diphosphate <=> Dimethylallyl diphosphate. Reaction R01123. No gene is listed for this step.

## Reaction sequence 45 (genes listed for only part of it)
1) Acetyl-CoA <=> Pyruvate. 2 Reduced ferredoxin + Acetyl-CoA + CO2 + 2 H+ <=> 2 Oxidized ferredoxin + Pyruvate + CoA (R01196, EC 1.2.7.1). Catalysed by pyruvate-ferredoxin/flavodoxin oxidoreductase: Selsp_1601. Alternatively: Pyruvate + CoA + Oxidized flavodoxin <=> Acetyl-CoA + CO2 + Reduced flavodoxin (R10866, EC 1.2.8.1). Catalysed by pyruvate-ferredoxin/flavodoxin oxidoreductase: Selsp_1601.
2) Pyruvate <=> Phosphoenolpyruvate. Reaction R00199 or R00206. No gene is listed for this step.
3) Phosphoenolpyruvate <=> Oxaloacetate. Reaction R00345. No gene is listed for this step.
4) Oxaloacetate <=> (S)-Malate. Reaction R00342 (Selsp_1656), as in step 10 of reaction sequence 38.
5) (S)-Malate <=> Fumarate. Reaction R01082 (Selsp_1630, Selsp_1629, Selsp_0456), as in step 9 of reaction sequence 38.
6) Fumarate <=> Succinate. Reaction R02164 (Selsp_1627, Selsp_1626, Selsp_1628), as in step 8 of reaction sequence 38.
7) Succinate <=> Succinyl-CoA. Reaction R00405 (Selsp_1534, Selsp_1535), as in step 7 of reaction sequence 38.
8) Succinyl-CoA <=> 2-Oxoglutarate. Reaction R01197. No gene is listed for this step.
9) 2-Oxoglutarate <=> Isocitrate. Reaction R00267. No gene is listed for this step.
10) Isocitrate <=> cis-Aconitate. Reaction R01900 (Selsp_2185), as in step 2 of reaction sequence 18.
11) cis-Aconitate <=> Citrate. Reaction R01325 (Selsp_2185), as in step 2 of reaction sequence 18.
12) Citrate <=> (3S)-Citryl-CoA. Reaction R01322. No gene is listed for this step.
13) (3S)-Citryl-CoA <=> Oxaloacetate + Acetyl-CoA. Reaction R00354. No gene is listed for this step.

## Reaction sequence 46 (genes listed for only part of it)
1) Uroporphyrinogen III <=> Precorrin 2. Reaction R03194 (Selsp_0362), as in step 1 of reaction sequence 2.
2) Precorrin 2 <=> Precorrin 3A. S-Adenosyl-L-methionine + Precorrin 2 <=> S-Adenosyl-L-homocysteine + Precorrin 3A + H+ (R03948, EC 2.1.1.130). Catalysed by precorrin-2/cobalt-factor-2 C20-methyltransferase: Selsp_0893.
3) Precorrin 3A <=> Precorrin 3B. Reaction R05217. No gene is listed for this step.
4) Precorrin 3B <=> Precorrin 4. S-Adenosyl-L-methionine + Precorrin 3B <=> S-Adenosyl-L-homocysteine + Precorrin 4 (R05180, EC 2.1.1.131). Catalysed by precorrin-3B C17-methyltransferase / cobalt-factor III methyltransferase: Selsp_0923.
5) Precorrin 4 <=> Precorrin 5. S-Adenosyl-L-methionine + Precorrin 4 <=> S-Adenosyl-L-homocysteine + Precorrin 5 (R05181, EC 2.1.1.133). Catalysed by precorrin-4/cobalt-precorrin-4 C11-methyltransferase: Selsp_0921.
6) Precorrin 5 <=> Precorrin 6X. Reaction R05219. No gene is listed for this step.
7) Precorrin 6X <=> Precorrin 6Y. Precorrin 6Y + NADP+ <=> Precorrin 6X + NADPH + H+ (R05150, EC 1.3.1.54). Catalysed by precorrin-6A/cobalt-precorrin-6A reductase: Selsp_0924.
8) Precorrin 6Y <=> Precorrin 8X. Reaction R05149. No gene is listed for this step.
9) Precorrin 8X <=> Hydrogenobyrinate (R05177, EC 5.4.99.61). Catalysed by precorrin-8X/cobalt-precorrin-8 methylmutase: Selsp_0925.
10) Hydrogenobyrinate <=> Hydrogenobyrinate a,c diamide. Hydrogenobyrinate + 2 L-Glutamine + 2 ATP + 2 H2O <=> Hydrogenobyrinate a,c diamide + 2 Orthophosphate + 2 L-Glutamate + 2 ADP (R05224, EC 6.3.5.9). Catalysed by cobyrinic acid a,c-diamide synthase: Selsp_0926.
11) Hydrogenobyrinate a,c diamide <=> Cob(II)yrinate a,c diamide. Hydrogenobyrinate a,c diamide + Cobalt ion + ATP + H2O <=> Cob(II)yrinate a,c diamide + Orthophosphate + ADP + H+ (R05227, EC 6.6.1.2). Catalysed by cobaltochelatase CobN: Selsp_1206.

## Reaction sequence 47 (genes listed for only part of it)
1) L-Glutamyl-tRNA(Glu) <=> (S)-4-Amino-5-oxopentanoate. L-Glutamyl-tRNA(Glu) + NADPH + H+ <=> (S)-4-Amino-5-oxopentanoate + tRNA(Glu) + NADP+ (R04109, EC 1.2.1.70). Catalysed by glutamyl-tRNA reductase: Selsp_0364.
2) (S)-4-Amino-5-oxopentanoate <=> 5-Aminolevulinate. 5-Aminolevulinate <=> (S)-4-Amino-5-oxopentanoate (R02272, EC 5.4.3.8). Catalysed by glutamate-1-semialdehyde 2,1-aminomutase: Selsp_0057, Selsp_0360.
3) 5-Aminolevulinate <=> Porphobilinogen. 2 5-Aminolevulinate <=> Porphobilinogen + 2 H2O (R00036, EC 4.2.1.24). Catalysed by porphobilinogen synthase: Selsp_0361.
4) Porphobilinogen <=> Hydroxymethylbilane. 4 Porphobilinogen + H2O <=> Hydroxymethylbilane + 4 Ammonia (R00084, EC 2.5.1.61). Catalysed by hydroxymethylbilane synthase: Selsp_0363.
5) Hydroxymethylbilane <=> Uroporphyrinogen III. Hydroxymethylbilane <=> Uroporphyrinogen III + H2O (R03165, EC 4.2.1.75). Catalysed by uroporphyrinogen III methyltransferase / synthase: Selsp_0362.
6) Uroporphyrinogen III <=> Precorrin 2. Reaction R03194 (Selsp_0362), as in step 1 of reaction sequence 2.
7) Precorrin 2 <=> Sirohydrochlorin. Reaction R03947 (Selsp_0365), as in step 2 of reaction sequence 2.
8) Sirohydrochlorin <=> Siroheme. Reaction R02864. No gene is listed for this step.

## Reaction sequence 48
1) L-Glutamine <=> Carbamoyl phosphate. 2 ATP + L-Glutamine + HCO3- + H2O <=> 2 ADP + Orthophosphate + L-Glutamate + Carbamoyl phosphate (R00575, EC 6.3.5.5). Catalysed by carbamoyl-phosphate synthase large subunit: Selsp_0951; carbamoyl-phosphate synthase small subunit: Selsp_0950.
2) Carbamoyl phosphate <=> N-Carbamoyl-L-aspartate. Carbamoyl phosphate + L-Aspartate <=> Orthophosphate + N-Carbamoyl-L-aspartate (R01397, EC 2.1.3.2). Catalysed by aspartate carbamoyltransferase catalytic subunit: Selsp_0948.
3) N-Carbamoyl-L-aspartate <=> (S)-Dihydroorotate. (S)-Dihydroorotate + H2O <=> N-Carbamoyl-L-aspartate (R01993, EC 3.5.2.3). Catalysed by dihydroorotase: Selsp_0949.
4) (S)-Dihydroorotate <=> Orotate. (S)-Dihydroorotate + NAD+ <=> Orotate + H+ + NADH (R01869, EC 1.3.1.14). Catalysed by dihydroorotate dehydrogenase electron transfer subunit: Selsp_1003; dihydroorotate dehydrogenase (NAD+) catalytic subunit: Selsp_1004.
5) Orotate + 5-Phospho-alpha-D-ribose 1-diphosphate <=> Orotidine 5'-phosphate. Orotidine 5'-phosphate + Diphosphate <=> Orotate + 5-Phospho-alpha-D-ribose 1-diphosphate (R01870, EC 2.4.2.10). Catalysed by orotate phosphoribosyltransferase: Selsp_0953.
6) Orotidine 5'-phosphate <=> UMP. Orotidine 5'-phosphate <=> UMP + CO2 (R00965, EC 4.1.1.23). Catalysed by orotidine-5'-phosphate decarboxylase: Selsp_0952.

## Reaction sequence 49 (genes listed for only part of it)
1) Malonyl-[acyl-carrier protein] <=> Malonyl-[acp] methyl ester. Reaction R09543. No gene is listed for this step.
2) Malonyl-[acp] methyl ester <=> 3-Ketoglutaryl-[acp] methyl ester. Malonyl-[acp] methyl ester + Malonyl-[acyl-carrier protein] <=> 3-Ketoglutaryl-[acp] methyl ester + CO2 + Acyl-carrier protein (R10115, EC 2.3.1.179). Catalysed by 3-oxoacyl-[acyl-carrier-protein] synthase II: Selsp_1724.
3) 3-Ketoglutaryl-[acp] methyl ester <=> 3-Hydroxyglutaryl-[acp] methyl ester. 3-Ketoglutaryl-[acp] methyl ester + NADPH + H+ <=> 3-Hydroxyglutaryl-[acp] methyl ester + NADP+ (R10116, EC 1.1.1.100). Catalysed by 3-oxoacyl-[acyl-carrier protein] reductase: Selsp_1727.
4) 3-Hydroxyglutaryl-[acp] methyl ester <=> Enoylglutaryl-[acp] methyl ester. 3-Hydroxyglutaryl-[acp] methyl ester <=> Enoylglutaryl-[acp] methyl ester + H2O (R10117, EC 4.2.1.59). Catalysed by 3-hydroxyacyl-[acyl-carrier-protein] dehydratase: Selsp_1906.
5) Enoylglutaryl-[acp] methyl ester <=> Glutaryl-[acp] methyl ester. Reaction R10118. No gene is listed for this step.
6) Glutaryl-[acp] methyl ester <=> 3-Ketopimeloyl-[acp] methyl ester. Glutaryl-[acp] methyl ester + Malonyl-[acyl-carrier protein] <=> 3-Ketopimeloyl-[acp] methyl ester + CO2 + Acyl-carrier protein (R10119, EC 2.3.1.179). Catalysed by 3-oxoacyl-[acyl-carrier-protein] synthase II: Selsp_1724.
7) 3-Ketopimeloyl-[acp] methyl ester <=> 3-Hydroxypimeloyl-[acp] methyl ester. 3-Ketopimeloyl-[acp] methyl ester + NADPH + H+ <=> 3-Hydroxypimeloyl-[acp] methyl ester + NADP+ (R10120, EC 1.1.1.100). Catalysed by 3-oxoacyl-[acyl-carrier protein] reductase: Selsp_1727.
8) 3-Hydroxypimeloyl-[acp] methyl ester <=> Enoylpimeloyl-[acp] methyl ester. 3-Hydroxypimeloyl-[acp] methyl ester <=> Enoylpimeloyl-[acp] methyl ester + H2O (R10121, EC 4.2.1.59). Catalysed by 3-hydroxyacyl-[acyl-carrier-protein] dehydratase: Selsp_1906.
9) Enoylpimeloyl-[acp] methyl ester <=> Pimeloyl-[acyl-carrier protein] methyl ester. Reaction R10122. No gene is listed for this step.
10) Pimeloyl-[acyl-carrier protein] methyl ester <=> Pimeloyl-[acyl-carrier protein]. Reaction R09725. No gene is listed for this step.

## Reaction sequence 50
1) UDP <=> dUDP. Reaction R02018 (Selsp_0350), as in step 7 of reaction sequence 42.
2) dUDP <=> dUTP. Reaction R02331 (Selsp_1235), as in step 8 of reaction sequence 42.
3) dUTP <=> dUMP. dUTP + H2O <=> dUMP + Diphosphate (R02100, EC 3.6.1.23). Catalysed by dUTP diphosphatase: Selsp_1271.
4) dUMP <=> dTMP. 5,10-Methylenetetrahydrofolate + dUMP + NADPH + H+ <=> Tetrahydrofolate + dTMP + NADP+ (R06613, EC 2.1.1.148). Catalysed by thymidylate synthase (FAD): Selsp_0785.
5) dTMP <=> dTDP. ATP + dTMP <=> ADP + dTDP (R02094, EC 2.7.4.9). Catalysed by dTMP kinase: Selsp_2061.
6) dTDP <=> dTTP. ATP + dTDP <=> ADP + dTTP (R02093, EC 2.7.4.6). Catalysed by nucleoside-diphosphate kinase: Selsp_1235.

## Reaction sequence 51 (genes listed for only part of it)
1) Sulfur-carrier protein <=> Adenylyl-[sulfur-carrier protein]. Reaction R07459. No gene is listed for this step.
2) Adenylyl-[sulfur-carrier protein] <=> Thiocarboxy-[sulfur-carrier protein]. Reaction R07461. No gene is listed for this step.
3) New starting compound: L-Tyrosine <=> Iminoglycine. L-Tyrosine + S-Adenosyl-L-methionine + Reduced acceptor <=> Iminoglycine + 4-Cresol + 5'-Deoxyadenosine + L-Methionine + Acceptor (R10246, EC 4.1.99.19). Catalysed by 2-iminoacetate synthase: Selsp_0447, Selsp_0454.
4) 1-Deoxy-D-xylulose 5-phosphate + Iminoglycine + Thiocarboxy-[sulfur-carrier protein] <=> 2-[(2R,5Z)-2-Carboxy-4-methylthiazol-5(2H)-ylidene]ethyl phosphate. 1-Deoxy-D-xylulose 5-phosphate + Iminoglycine + Thiocarboxy-[sulfur-carrier protein] <=> 2-[(2R,5Z)-2-Carboxy-4-methylthiazol-5(2H)-ylidene]ethyl phosphate + Sulfur-carrier protein + 2 H2O (R10247, EC 2.8.1.10). Catalysed by thiazole synthase: Selsp_0453.
5) 2-[(2R,5Z)-2-Carboxy-4-methylthiazol-5(2H)-ylidene]ethyl phosphate <=> 2-(2-Carboxy-4-methylthiazol-5-yl)ethyl phosphate. Reaction R09977. No gene is listed for this step.
6) New starting compound: Aminoimidazole ribotide <=> 4-Amino-2-methyl-5-(phosphooxymethyl)pyrimidine. Aminoimidazole ribotide + S-Adenosyl-L-methionine <=> 4-Amino-2-methyl-5-(phosphooxymethyl)pyrimidine + 5'-Deoxyadenosine + L-Methionine + Formate + CO (R03472, EC 4.1.99.17). Catalysed by phosphomethylpyrimidine synthase: Selsp_0695.
7) 4-Amino-2-methyl-5-(phosphooxymethyl)pyrimidine <=> 4-Amino-5-hydroxymethyl-2-methylpyrimidine diphosphate. ATP + 4-Amino-2-methyl-5-(phosphooxymethyl)pyrimidine <=> ADP + 4-Amino-5-hydroxymethyl-2-methylpyrimidine diphosphate (R04509, EC 2.7.4.7). Catalysed by hydroxymethylpyrimidine/phosphomethylpyrimidine kinase: Selsp_0024.
8) 4-Amino-5-hydroxymethyl-2-methylpyrimidine diphosphate + 2-(2-Carboxy-4-methylthiazol-5-yl)ethyl phosphate <=> Thiamin monophosphate. 4-Amino-5-hydroxymethyl-2-methylpyrimidine diphosphate + 2-(2-Carboxy-4-methylthiazol-5-yl)ethyl phosphate <=> Thiamin monophosphate + Diphosphate + CO2 (R10712, EC 2.5.1.3). Catalysed by thiamine-phosphate pyrophosphorylase: Selsp_0455, Selsp_2085.
9) Thiamin monophosphate <=> Thiamin diphosphate. Reaction R00617. No gene is listed for this step.

## Reaction sequence 52 (genes listed for only part of it)
1) Oxaloacetate + Propanoyl-CoA <=> 2-Methylcitrate. 2-Methylcitrate + CoA <=> Propanoyl-CoA + Oxaloacetate + H2O (R00931, EC 2.3.3.5). Catalysed by 2-methylcitrate synthase: Selsp_2186.
2) 2-Methylcitrate <=> 2-Methyl-trans-aconitate. Reaction R11263. No gene is listed for this step.
3) 2-Methyl-trans-aconitate <=> (Z)-But-2-ene-1,2,3-tricarboxylate. Reaction R11264. No gene is listed for this step.
4) (Z)-But-2-ene-1,2,3-tricarboxylate <=> (2S,3R)-3-Hydroxybutane-1,2,3-tricarboxylate. (2S,3R)-3-Hydroxybutane-1,2,3-tricarboxylate <=> (Z)-But-2-ene-1,2,3-tricarboxylate + H2O (R04425, EC 4.2.1.99). Catalysed by aconitate hydratase A / 2-methylisocitrate dehydratase: Selsp_2185.
5) (2S,3R)-3-Hydroxybutane-1,2,3-tricarboxylate <=> Succinate. Reaction R00409. No gene is listed for this step.
6) Succinate <=> Fumarate. Reaction R02164 (Selsp_1627, Selsp_1626, Selsp_1628), as in step 8 of reaction sequence 38.
7) Fumarate <=> (S)-Malate. Reaction R01082 (Selsp_1630, Selsp_1629, Selsp_0456), as in step 9 of reaction sequence 38.
8) (S)-Malate <=> Oxaloacetate. Reaction R00342 (Selsp_1656), as in step 10 of reaction sequence 38.

## Reaction sequence 53 (genes listed for only part of it)
1) L-Valine <=> 3-Methyl-2-oxobutanoic acid. Reaction R01214 (Selsp_1457), as in step 5 of reaction sequence 3.
2) 3-Methyl-2-oxobutanoic acid <=> 2-Dehydropantoate. Reaction R01226. No gene is listed for this step.
3) 2-Dehydropantoate <=> (R)-Pantoate. (R)-Pantoate + NADP+ <=> 2-Dehydropantoate + NADPH + H+ (R02472, EC 1.1.1.169). Catalysed by 2-dehydropantoate 2-reductase: Selsp_0612.
4) New starting compound: L-Aspartate <=> beta-Alanine. L-Aspartate <=> beta-Alanine + CO2 (R00489, EC 4.1.1.11). Catalysed by aspartate 1-decarboxylase: Selsp_0383.
5) (R)-Pantoate + beta-Alanine <=> Pantothenate. ATP + (R)-Pantoate + beta-Alanine <=> AMP + Diphosphate + Pantothenate (R02473, EC 6.3.2.1). Catalysed by pantoate--beta-alanine ligase: Selsp_0384.

## Reaction sequence 54 (genes listed for only part of it)
1) GTP <=> (8S)-3',8-Cyclo-7,8-dihydroguanosine 5'-triphosphate. GTP + S-Adenosyl-L-methionine + Reduced acceptor <=> (8S)-3',8-Cyclo-7,8-dihydroguanosine 5'-triphosphate + 5'-Deoxyadenosine + L-Methionine + Acceptor (R09394, EC 4.1.99.22). Catalysed by GTP 3',8-cyclase: Selsp_0716.
2) (8S)-3',8-Cyclo-7,8-dihydroguanosine 5'-triphosphate <=> Precursor Z. (8S)-3',8-Cyclo-7,8-dihydroguanosine 5'-triphosphate + H2O <=> Precursor Z + Diphosphate (R11372, EC 4.6.1.17). Catalysed by cyclic pyranopterin monophosphate synthase: Selsp_0721.
3) Precursor Z <=> Molybdopterin. Reaction R09395. No gene is listed for this step.
4) Molybdopterin <=> Adenylated molybdopterin. ATP + Molybdopterin <=> Diphosphate + Adenylated molybdopterin (R09726, EC 2.7.7.75). Catalysed by molybdopterin adenylyltransferase: Selsp_0717.
5) Adenylated molybdopterin <=> Molybdoenzyme molybdenum cofactor. Adenylated molybdopterin + Molybdate <=> Molybdoenzyme molybdenum cofactor + AMP + H2O (R09735, EC 2.10.1.1). Catalysed by molybdopterin molybdotransferase: Selsp_0715.

## Reaction sequence 55 (genes listed for only part of it)
1) AMP <=> IMP. Reaction R00181. No gene is listed for this step.
2) IMP <=> Inosine. IMP + H2O <=> Inosine + Orthophosphate (R01126, EC 3.1.3.5). Catalysed by 5'/3'-nucleotidase: Selsp_1165; 5'-nucleotidase / UDP-sugar diphosphatase: Selsp_0751.
3) From the substrate of step 1: AMP <=> Adenosine. AMP + H2O <=> Adenosine + Orthophosphate (R00183, EC 3.1.3.5). Catalysed by 5'/3'-nucleotidase: Selsp_1165; 5'-nucleotidase / UDP-sugar diphosphatase: Selsp_0751.
4) Adenosine <=> Inosine. Adenosine + H2O <=> Inosine + Ammonia (R01560, EC 3.5.4.4). Catalysed by purine-nucleoside/S-methyl-5'-thioadenosine phosphorylase / adenosine deaminase: Selsp_0850.
5) Inosine <=> Hypoxanthine. Inosine + Orthophosphate <=> Hypoxanthine + alpha-D-Ribose 1-phosphate (R01863, EC 2.4.2.1). Catalysed by purine-nucleoside phosphorylase: Selsp_0827; purine-nucleoside/S-methyl-5'-thioadenosine phosphorylase / adenosine deaminase: Selsp_0850.
6) Hypoxanthine <=> Xanthine. Reaction R01768 or R01769. No gene is listed for this step.
7) Xanthine <=> Urate. Reaction R02103 or R02107. No gene is listed for this step.

## Reaction sequence 56 (genes listed for only part of it)
1) D-Glucose 1-phosphate <=> CDP-glucose. CTP + D-Glucose 1-phosphate <=> Diphosphate + CDP-glucose (R00956, EC 2.7.7.33). Catalysed by glucose-1-phosphate cytidylyltransferase: Selsp_0532.
2) CDP-glucose <=> CDP-4-dehydro-6-deoxy-D-glucose. CDP-glucose <=> CDP-4-dehydro-6-deoxy-D-glucose + H2O (R02426, EC 4.2.1.45). Catalysed by CDP-glucose 4,6-dehydratase: Selsp_0348.
3) CDP-4-dehydro-6-deoxy-D-glucose <=> CDP-4-dehydro-3,6-dideoxy-D-glucose. CDP-4-dehydro-3,6-dideoxy-D-glucose + NAD+ + H2O <=> CDP-4-dehydro-6-deoxy-D-glucose + NADH + H+ (R03391, EC 1.17.1.1). Catalysed by CDP-4-dehydro-6-deoxyglucose reductase, E1: Selsp_0344. Alternatively: CDP-4-dehydro-3,6-dideoxy-D-glucose + NADP+ + H2O <=> CDP-4-dehydro-6-deoxy-D-glucose + NADPH + H+ (R03392, EC 1.17.1.1). Catalysed by CDP-4-dehydro-6-deoxyglucose reductase, E1: Selsp_0344.
4) CDP-4-dehydro-3,6-dideoxy-D-glucose <=> CDP-abequose. Reaction R08711. No gene is listed for this step.

## Reaction sequence 57
1) Chorismate <=> Prephenate (R01715, EC 5.4.99.5). Catalysed by chorismate mutase: Selsp_0811; chorismate mutase: Selsp_1240.
2) Prephenate <=> Phenylpyruvate. Prephenate <=> Phenylpyruvate + H2O + CO2 (R01373, EC 4.2.1.51). Catalysed by prephenate dehydratase: Selsp_0491.
3) Phenylpyruvate <=> L-Phenylalanine. L-Phenylalanine + 2-Oxoglutarate <=> Phenylpyruvate + L-Glutamate (R00694, EC 2.6.1.1, 2.6.1.9). Catalysed by histidinol-phosphate aminotransferase: Selsp_0300; aspartate aminotransferase: Selsp_1299.

## Reaction sequence 58
1) Chorismate <=> Prephenate. Reaction R01715 (Selsp_0811, Selsp_1240), as in step 1 of reaction sequence 57.
2) Prephenate <=> 3-(4-Hydroxyphenyl)pyruvate. Prephenate + NAD+ <=> 3-(4-Hydroxyphenyl)pyruvate + CO2 + NADH + H+ (R01728, EC 1.3.1.12). Catalysed by prephenate dehydrogenase: Selsp_0996.
3) 3-(4-Hydroxyphenyl)pyruvate <=> L-Tyrosine. L-Tyrosine + 2-Oxoglutarate <=> 3-(4-Hydroxyphenyl)pyruvate + L-Glutamate (R00734, EC 2.6.1.1, 2.6.1.9). Catalysed by histidinol-phosphate aminotransferase: Selsp_0300; aspartate aminotransferase: Selsp_1299.

## Reaction sequence 59
1) Dimethylallyl diphosphate + Isopentenyl diphosphate <=> Geranyl diphosphate. Dimethylallyl diphosphate + Isopentenyl diphosphate <=> Diphosphate + Geranyl diphosphate (R01658, EC 2.5.1.1). Catalysed by geranylgeranyl diphosphate synthase, type II: Selsp_1071.
2) Geranyl diphosphate + Isopentenyl diphosphate <=> trans,trans-Farnesyl diphosphate. Geranyl diphosphate + Isopentenyl diphosphate <=> Diphosphate + trans,trans-Farnesyl diphosphate (R02003, EC 2.5.1.10). Catalysed by geranylgeranyl diphosphate synthase, type II: Selsp_1071.
3) trans,trans-Farnesyl diphosphate + Isopentenyl diphosphate <=> Geranylgeranyl diphosphate. trans,trans-Farnesyl diphosphate + Isopentenyl diphosphate <=> Diphosphate + Geranylgeranyl diphosphate (R02061, EC 2.5.1.29). Catalysed by geranylgeranyl diphosphate synthase, type II: Selsp_1071.

## Reaction sequence 60 (genes listed for only part of it)
1) Pyruvate <=> (R)-2-Methylmalate. Reaction R07399. No gene is listed for this step.
2) (R)-2-Methylmalate <=> 2-Methylmaleate. (R)-2-Methylmalate <=> 2-Methylmaleate + H2O (R03896, EC 4.2.1.35). Catalysed by 3-isopropylmalate/(R)-2-methylmalate dehydratase large subunit: Selsp_1230; 3-isopropylmalate/(R)-2-methylmalate dehydratase small subunit: Selsp_1229.
3) 2-Methylmaleate <=> D-erythro-3-Methylmalate. 2-Methylmaleate + H2O <=> D-erythro-3-Methylmalate (R03898, EC 4.2.1.35). Catalysed by 3-isopropylmalate/(R)-2-methylmalate dehydratase large subunit: Selsp_1230; 3-isopropylmalate/(R)-2-methylmalate dehydratase small subunit: Selsp_1229.
4) D-erythro-3-Methylmalate <=> 2-Oxobutanoate. 2-Oxobutanoate + CO2 + NADH + H+ <=> D-erythro-3-Methylmalate + NAD+ (R00994, EC 1.1.1.85). Catalysed by 3-isopropylmalate dehydrogenase: Selsp_1228.

## Reaction sequence 61 (genes listed for only part of it)
1) Chorismate <=> 3-[(1-Carboxyvinyl)oxy]benzoate. Chorismate <=> 3-[(1-Carboxyvinyl)oxy]benzoate + H2O (R10666, EC 4.2.1.151). Catalysed by chorismate dehydratase: Selsp_0023.
2) 3-[(1-Carboxyvinyl)oxy]benzoate <=> 6-Amino-6-deoxyfutalosine. S-Adenosyl-L-methionine + 3-[(1-Carboxyvinyl)oxy]benzoate + H2O <=> 6-Amino-6-deoxyfutalosine + L-Methionine + HCO3- (R10667, EC 2.5.1.120). Catalysed by aminodeoxyfutalosine synthase: Selsp_0312, Selsp_2220.
3) 6-Amino-6-deoxyfutalosine <=> Dehypoxanthine futalosine. Reaction R10668. No gene is listed for this step.
4) Dehypoxanthine futalosine <=> Cyclic dehypoxanthine futalosine. Dehypoxanthine futalosine + S-Adenosyl-L-methionine <=> Cyclic dehypoxanthine futalosine + 5'-Deoxyadenosine + L-Methionine (R08588, EC 1.21.98.1). Catalysed by cyclic dehypoxanthinyl futalosine synthase: Selsp_2219.
5) Cyclic dehypoxanthine futalosine <=> 1,4-Dihydroxy-6-naphthoate. Reaction R08589. No gene is listed for this step.

## Reaction sequence 62 (genes listed for only part of it)
1) 5-(2-Hydroxyethyl)-4-methylthiazole <=> 4-Methyl-5-(2-phosphooxyethyl)thiazole. Reaction R04448. No gene is listed for this step.
2) New starting compound: 4-Amino-5-hydroxymethyl-2-methylpyrimidine <=> 4-Amino-2-methyl-5-(phosphooxymethyl)pyrimidine. ATP + 4-Amino-5-hydroxymethyl-2-methylpyrimidine <=> ADP + 4-Amino-2-methyl-5-(phosphooxymethyl)pyrimidine (R03471, EC 2.7.1.49). Catalysed by hydroxymethylpyrimidine/phosphomethylpyrimidine kinase: Selsp_0024.
3) 4-Amino-2-methyl-5-(phosphooxymethyl)pyrimidine <=> 4-Amino-5-hydroxymethyl-2-methylpyrimidine diphosphate. Reaction R04509 (Selsp_0024), as in step 7 of reaction sequence 51.
4) 4-Amino-5-hydroxymethyl-2-methylpyrimidine diphosphate + 4-Methyl-5-(2-phosphooxyethyl)thiazole <=> Thiamin monophosphate. 4-Amino-5-hydroxymethyl-2-methylpyrimidine diphosphate + 4-Methyl-5-(2-phosphooxyethyl)thiazole <=> Diphosphate + Thiamin monophosphate (R03223, EC 2.5.1.3). Catalysed by thiamine-phosphate pyrophosphorylase: Selsp_0455, Selsp_2085.

## Reaction sequence 63 (genes listed for only part of it)
1) L-Methionine <=> S-Adenosyl-L-methionine. Orthophosphate + Diphosphate + S-Adenosyl-L-methionine <=> ATP + L-Methionine + H2O (R00177, EC 2.5.1.6). Catalysed by S-adenosylmethionine synthetase: Selsp_1619.
2) S-Adenosyl-L-methionine <=> S-Adenosyl-L-homocysteine. Reaction R04858. No gene is listed for this step.
3) S-Adenosyl-L-homocysteine <=> L-Homocysteine. S-Adenosyl-L-homocysteine + H2O <=> Adenosine + L-Homocysteine (R00192, EC 3.13.2.1). Catalysed by adenosylhomocysteinase: Selsp_1164.
4) L-Serine + L-Homocysteine <=> L-Cystathionine. Reaction R01290. No gene is listed for this step.

## Reaction sequence 64 (genes listed for only part of it)
1) Propanoyl-CoA <=> (S)-Methylmalonyl-CoA. Reaction R01859. No gene is listed for this step.
2) (S)-Methylmalonyl-CoA <=> (R)-Methylmalonyl-CoA. (R)-Methylmalonyl-CoA <=> (S)-Methylmalonyl-CoA (R02765, EC 5.1.99.1). Catalysed by methylmalonyl-CoA/ethylmalonyl-CoA epimerase: Selsp_0505.
3) (R)-Methylmalonyl-CoA <=> Succinyl-CoA (R00833, EC 5.4.99.2). Catalysed by methylmalonyl-CoA mutase: Selsp_0914, Selsp_0915; methylmalonyl-CoA mutase, N-terminal domain: Selsp_0502; methylmalonyl-CoA mutase, C-terminal domain: Selsp_0503.

## Reaction sequence 65 (genes listed for only part of it)
1) GMP <=> Guanosine. GMP + H2O <=> Guanosine + Orthophosphate (R01227, EC 3.1.3.5). Catalysed by 5'/3'-nucleotidase: Selsp_1165; 5'-nucleotidase / UDP-sugar diphosphatase: Selsp_0751.
2) Guanosine <=> Guanine. Guanosine + Orthophosphate <=> Guanine + alpha-D-Ribose 1-phosphate (R02147, EC 2.4.2.1). Catalysed by purine-nucleoside phosphorylase: Selsp_0827; purine-nucleoside/S-methyl-5'-thioadenosine phosphorylase / adenosine deaminase: Selsp_0850.
3) Guanine <=> Xanthine. Reaction R01676. No gene is listed for this step.
4) Xanthine <=> Urate. Reaction R02103 or R02107. No gene is listed for this step.

## Reaction sequence 66 (genes listed for only part of it)
1) Sedoheptulose 7-phosphate <=> D-glycero-alpha-D-manno-Heptose 7-phosphate (R09769, EC 5.3.1.28). Catalysed by D-sedoheptulose 7-phosphate isomerase: Selsp_0013.
2) D-glycero-alpha-D-manno-Heptose 7-phosphate <=> D-glycero-alpha-D-manno-Heptose 1,7-bisphosphate. Reaction R09770. No gene is listed for this step.
3) D-glycero-alpha-D-manno-Heptose 1,7-bisphosphate <=> D-glycero-alpha-D-manno-Heptose 1-phosphate. D-glycero-alpha-D-manno-Heptose 1,7-bisphosphate + H2O <=> D-glycero-alpha-D-manno-Heptose 1-phosphate + Orthophosphate (R09771, EC 3.1.3.83). Catalysed by D-glycero-D-manno-heptose 1,7-bisphosphate phosphatase: Selsp_0394.
4) D-glycero-alpha-D-manno-Heptose 1-phosphate <=> GDP-D-glycero-alpha-D-manno-heptose. Reaction R09772. No gene is listed for this step.

## Reaction sequence 67 (genes listed for only part of it)
1) UDP-N-acetyl-alpha-D-glucosamine <=> UDP-N-acetyl-2-amino-2-deoxy-D-glucuronate. UDP-N-acetyl-alpha-D-glucosamine + 2 NAD+ + H2O <=> UDP-N-acetyl-2-amino-2-deoxy-D-glucuronate + 2 NADH + 2 H+ (R00421, EC 1.1.1.136). Catalysed by UDP-N-acetyl-D-glucosamine/UDP-N-acetyl-D-galactosamine dehydrogenase: Selsp_0178.
2) UDP-N-acetyl-2-amino-2-deoxy-D-glucuronate <=> UDP-N-acetyl-D-galactosaminuronic acid. Reaction R08706. No gene is listed for this step.
3) From the substrate of step 1: UDP-N-acetyl-alpha-D-glucosamine <=> UDP-N-acetyl-D-galactosamine. Reaction R00418. No gene is listed for this step.
4) UDP-N-acetyl-D-galactosamine <=> UDP-N-acetyl-D-galactosaminuronic acid. UDP-N-acetyl-D-galactosamine + 2 NAD+ + H2O <=> UDP-N-acetyl-D-galactosaminuronic acid + 2 NADH + 2 H+ (R06894, EC 1.1.1.-). Catalysed by UDP-N-acetyl-D-glucosamine/UDP-N-acetyl-D-galactosamine dehydrogenase: Selsp_0178.

## Further reactions
* Acetyl-CoA <=> Malonyl-CoA. ATP + Acetyl-CoA + HCO3- <=> ADP + Orthophosphate + Malonyl-CoA (R00742, EC 6.4.1.2). Catalysed by acetyl-CoA carboxylase, biotin carboxylase subunit: Selsp_1777.
* Malonyl-CoA + Acyl-carrier protein <=> Malonyl-[acyl-carrier protein]. Malonyl-CoA + Acyl-carrier protein <=> CoA + Malonyl-[acyl-carrier protein] (R01626, EC 2.3.1.39). Catalysed by [acyl-carrier-protein] S-malonyltransferase: Selsp_1728.
* 4-Hydroxy-2-oxopentanoate <=> Pyruvate + Acetaldehyde. Acetaldehyde + Pyruvate <=> 4-Hydroxy-2-oxopentanoate (R00750, EC 4.1.3.39). Catalysed by 4-hydroxy 2-oxovalerate aldolase: Selsp_0535.
* (2S)-Ethylmalonyl-CoA <=> (2R)-Ethylmalonyl-CoA (R09979, EC 5.1.99.1). Catalysed by methylmalonyl-CoA/ethylmalonyl-CoA epimerase: Selsp_0505.

The pathway described above: Metabolic pathways - Selenomonas sputigena
KEGG pathway ssg01100
